One subsystem of 1717.498 (emmamglass/PATHGENN), a genome-scale metabolic model of Corynebacterium diphtheriae: 6 reactions and 10 genes.
The model file names no subsystems; reactions are grouped by the subsystem or pathway that their identifiers have in BiGG, VMH, KEGG or MetaCyc, so a group may be only a fragment of its pathway.
Identifiers like cdi:DIP0742 are KEGG genes, often of other species, which seem to stand in for this genome's matching genes.

1. Malonyl-Coa:Pyruvate Carboxytransferase, EC 2.1.3.1
   Malonyl-CoA + Pyruvate <=> Acetyl-CoA + Oxaloacetate  (cytosol)
   Genes: cdi:DIP0742 or cdi:DIP0741 or cdz:CD31A_0771 or cdi:DIP0739

2. (S)-2-Methyl-3-oxopropanoyl-CoA:pyruvate carboxyltransferase, EC 2.1.3.1
   Pyruvate + D-methylmalonyl-CoA <=> Oxaloacetate + Propionyl-CoA  (cytosol)
   Genes: cdi:DIP0739

3. 2-Oxobutanoate formate lyase, EC 2.3.1.-, 2.3.1.54
   CoA + 2-Oxobutyrate <=> Formate + Propionyl-CoA  (cytosol)
   Genes: cdip:ERS451417_00304 or cdp:CD241_0319

4. PTAALT-RXN, EC 2.3.1.-, 2.3.1.222, 2.3.1.8
   Phosphate + Propionyl-CoA <=> Propionyl phosphate + CoA  (cytosol)
   Genes: cdip:ERS451417_02058

5. ATP:propanoate phosphotransferase, EC 2.7.2.1, 2.7.2.15
   Propionate + ATP <=> ADP + Propionyl phosphate  (cytosol)
   Genes: cdh:CDB402_1909

6. 2-Hydroxybutyrate:NAD+ oxidoreductase, EC 1.1.1.27
   2-Hydroxybutyrate + NAD <=> 2-Oxobutyrate + NADH + H+  (cytosol)
   Genes: cdt:CDHC01_0367 or cdp:CD241_2145

Genes: cdi:DIP0742, cdi:DIP0741, cdz:CD31A_0771, cdi:DIP0739, cdt:CDHC01_0367, cdp:CD241_2145, cdip:ERS451417_00304, cdp:CD241_0319, cdip:ERS451417_02058, cdh:CDB402_1909

Subsystem: Propanoate metabolism